Transport in an organism or community that the file does not name (part 49 of 101)
Subsystem of modelKMX_PHO (edkerk/pcSecYeastSpecies), a genome-scale metabolic model of an organism or community that the file does not name. It holds 21476 reactions and 269 genes.
The model file names no subsystems; reactions are grouped by the subsystem or pathway that their identifiers have in BiGG, VMH, KEGG or MetaCyc, so a group may be only a fragment of its pathway.

- KLMA_20580_folding [cell envelope] → r 1323 12 rvs complex [cytoplasm]. r_1323_12_rvs_complex_formation, no gene assigned.
- KLMA_20580_folding [cell envelope] → r 1324 12 fwd complex [cytoplasm]. r_1324_12_fwd_complex_formation, no gene assigned.
- KLMA_20580_folding [cell envelope] → r 1324 12 rvs complex [cytoplasm]. r_1324_12_rvs_complex_formation, no gene assigned.
- KLMA_20580_folding [cell envelope] → r 1326 10 fwd complex [cytoplasm]. r_1326_10_fwd_complex_formation, no gene assigned.
- KLMA_20580_folding [cell envelope] → r 1326 10 rvs complex [cytoplasm]. r_1326_10_rvs_complex_formation, no gene assigned.
- KLMA_20580_folding [cell envelope] → r 1331 12 fwd complex [cytoplasm]. r_1331_12_fwd_complex_formation, no gene assigned.
- KLMA_20580_folding [cell envelope] → r 1331 12 rvs complex [cytoplasm]. r_1331_12_rvs_complex_formation, no gene assigned.
- KLMA_20580_folding [cell envelope] → r 1334 12 fwd complex [cytoplasm]. r_1334_12_fwd_complex_formation, no gene assigned.
- KLMA_20580_folding [cell envelope] → r 1334 12 rvs complex [cytoplasm]. r_1334_12_rvs_complex_formation, no gene assigned.
- KLMA_20580_folding [cell envelope] → r 1335 12 fwd complex [cytoplasm]. r_1335_12_fwd_complex_formation, no gene assigned.
- KLMA_20580_folding [cell envelope] → r 1335 12 rvs complex [cytoplasm]. r_1335_12_rvs_complex_formation, no gene assigned.
- KLMA_20580_folding [cell envelope] → r 1336 12 fwd complex [cytoplasm]. r_1336_12_fwd_complex_formation, no gene assigned.
- KLMA_20580_folding [cell envelope] → r 1336 12 rvs complex [cytoplasm]. r_1336_12_rvs_complex_formation, no gene assigned.
- KLMA_20580_folding [cell envelope] → r 1337 12 fwd complex [cytoplasm]. r_1337_12_fwd_complex_formation, no gene assigned.
- KLMA_20580_folding [cell envelope] → r 1337 12 rvs complex [cytoplasm]. r_1337_12_rvs_complex_formation, no gene assigned.
- KLMA_20580_folding [cell envelope] → r 1338 12 fwd complex [cytoplasm]. r_1338_12_fwd_complex_formation, no gene assigned.
- KLMA_20580_folding [cell envelope] → r 1338 12 rvs complex [cytoplasm]. r_1338_12_rvs_complex_formation, no gene assigned.
- KLMA_20580_folding [cell envelope] → r 1339 12 fwd complex [cytoplasm]. r_1339_12_fwd_complex_formation, no gene assigned.
- KLMA_20580_folding [cell envelope] → r 1339 12 rvs complex [cytoplasm]. r_1339_12_rvs_complex_formation, no gene assigned.
- KLMA_20580_folding [cell envelope] → r 1343 12 fwd complex [cytoplasm]. r_1343_12_fwd_complex_formation, no gene assigned.
- KLMA_20580_folding [cell envelope] → r 1343 12 rvs complex [cytoplasm]. r_1343_12_rvs_complex_formation, no gene assigned.
- KLMA_20580_folding [cell envelope] → r 1344 12 fwd complex [cytoplasm]. r_1344_12_fwd_complex_formation, no gene assigned.
- KLMA_20580_folding [cell envelope] → r 1344 12 rvs complex [cytoplasm]. r_1344_12_rvs_complex_formation, no gene assigned.
- KLMA_20580_folding [cell envelope] → r 1350 12 fwd complex [cytoplasm]. r_1350_12_fwd_complex_formation, no gene assigned.
- KLMA_20580_folding [cell envelope] → r 1350 12 rvs complex [cytoplasm]. r_1350_12_rvs_complex_formation, no gene assigned.
- KLMA_20580_folding [cell envelope] → r 1355 12 fwd complex [cytoplasm]. r_1355_12_fwd_complex_formation, no gene assigned.
- KLMA_20580_folding [cell envelope] → r 1355 12 rvs complex [cytoplasm]. r_1355_12_rvs_complex_formation, no gene assigned.
- KLMA_20580_folding [cell envelope] → r 1380 11 fwd complex [cytoplasm]. r_1380_11_fwd_complex_formation, no gene assigned.
- KLMA_20580_folding [cell envelope] → r 1380 11 rvs complex [cytoplasm]. r_1380_11_rvs_complex_formation, no gene assigned.
- KLMA_20580_folding [cell envelope] → r 1381 11 fwd complex [cytoplasm]. r_1381_11_fwd_complex_formation, no gene assigned.
- KLMA_20580_folding [cell envelope] → r 1381 11 rvs complex [cytoplasm]. r_1381_11_rvs_complex_formation, no gene assigned.
- KLMA_20580_folding [cell envelope] → r 1382 13 fwd complex [cytoplasm]. r_1382_13_fwd_complex_formation, no gene assigned.
- KLMA_20580_folding [cell envelope] → r 1382 13 rvs complex [cytoplasm]. r_1382_13_rvs_complex_formation, no gene assigned.
- KLMA_20580_folding [cell envelope] → r 1390 12 fwd complex [cytoplasm]. r_1390_12_fwd_complex_formation, no gene assigned.
- KLMA_20580_folding [cell envelope] → r 1390 12 rvs complex [cytoplasm]. r_1390_12_rvs_complex_formation, no gene assigned.
- KLMA_20580_folding [cell envelope] → r 1392 11 fwd complex [cytoplasm]. r_1392_11_fwd_complex_formation, no gene assigned.
- KLMA_20580_folding [cell envelope] → r 1392 11 rvs complex [cytoplasm]. r_1392_11_rvs_complex_formation, no gene assigned.
- KLMA_20580_folding [cell envelope] → r 1395 10 fwd complex [cytoplasm]. r_1395_10_fwd_complex_formation, no gene assigned.
- KLMA_20580_folding [cell envelope] → r 1395 10 rvs complex [cytoplasm]. r_1395_10_rvs_complex_formation, no gene assigned.
- KLMA_20580_folding [cell envelope] → r 1398 12 fwd complex [cytoplasm]. r_1398_12_fwd_complex_formation, no gene assigned.
- KLMA_20580_folding [cell envelope] → r 1398 12 rvs complex [cytoplasm]. r_1398_12_rvs_complex_formation, no gene assigned.
- KLMA_20580_folding [cell envelope] → r 1421 fwd complex [cytoplasm]. r_1421_fwd_complex_formation, no gene assigned.
- KLMA_20580_folding [cell envelope] → r 1421 rvs complex [cytoplasm]. r_1421_rvs_complex_formation, no gene assigned.
- KLMA_20580_folding [cell envelope] → r 1426 11 fwd complex [cytoplasm]. r_1426_11_fwd_complex_formation, no gene assigned.
- KLMA_20580_folding [cell envelope] → r 1426 11 rvs complex [cytoplasm]. r_1426_11_rvs_complex_formation, no gene assigned.
- KLMA_20580_folding [cell envelope] → r 1434 11 fwd complex [cytoplasm]. r_1434_11_fwd_complex_formation, no gene assigned.
- KLMA_20580_folding [cell envelope] → r 1434 11 rvs complex [cytoplasm]. r_1434_11_rvs_complex_formation, no gene assigned.
- 8 ATP [cytoplasm] + 8 H2O [cytoplasm] + KLMA 20586 translocate 3 [cytoplasm] → 8 H+ [cytoplasm] + 8 ADP [cytoplasm] + 8 phosphate [cytoplasm] + KLMA_20586 [endoplasmic reticulum]. KLMA_20586_Post_translation_PSTA_sec_BIP_NEFS_complex, no gene assigned.
- 8 Ubiquitin for Transfer [cytoplasm] + KLMA_20586_misf_G5 [endoplasmic reticulum] → 8 Ubiquitin [cytoplasm] + KLMA 20586 misf G6 [cytoplasm]. KLMA_20586_Survaliancecplx formation of misfoled protein_Yos9p_Hrd1p_Hrd3p, no gene assigned.
- H2O [cytoplasm] + GTP [cytoplasm] + KLMA 20586 mature[Golgi] [Golgi] → H+ [cytoplasm] + phosphate [cytoplasm] + GDP [cytoplasm] + KLMA_20586_folding [cell envelope]. KLMA 20586 mature LDSV Arf1p Sec3p Sec5p Sec6p Sec8p Sec10p Sec15p Exo70p Exo84p Sec4p Chc1p Clc1p, no gene assigned.
- KLMA_20586_folding [cell envelope] → r 1554 4 fwd complex [cytoplasm]. r_1554_4_fwd_complex_formation, no gene assigned.
- KLMA_20586_folding [cell envelope] → r 1554 4 rvs complex [cytoplasm]. r_1554_4_rvs_complex_formation, no gene assigned.
- KLMA_20586_folding [cell envelope] → r 1563 4 fwd complex [cytoplasm]. r_1563_4_fwd_complex_formation, no gene assigned.
- KLMA_20586_folding [cell envelope] → r 1563 4 rvs complex [cytoplasm]. r_1563_4_rvs_complex_formation, no gene assigned.
- 7 ATP [cytoplasm] + 7 H2O [cytoplasm] + KLMA 20587 translocate 3 [cytoplasm] → 7 H+ [cytoplasm] + 7 ADP [cytoplasm] + 7 phosphate [cytoplasm] + KLMA_20587 [endoplasmic reticulum]. KLMA_20587_Post_translation_PSTA_sec_BIP_NEFS_complex, no gene assigned.
- 8 Ubiquitin for Transfer [cytoplasm] + KLMA_20587_misf_G5 [endoplasmic reticulum] → 8 Ubiquitin [cytoplasm] + KLMA 20587 misf G6 [cytoplasm]. KLMA_20587_Survaliancecplx formation of misfoled protein_Yos9p_Hrd1p_Hrd3p, no gene assigned.
- H2O [cytoplasm] + GTP [cytoplasm] + KLMA 20587 mature[Golgi] [Golgi] → H+ [cytoplasm] + phosphate [cytoplasm] + GDP [cytoplasm] + KLMA_20587_folding [cell envelope]. KLMA 20587 mature LDSV Arf1p Sec3p Sec5p Sec6p Sec8p Sec10p Sec15p Exo70p Exo84p Sec4p Chc1p Clc1p, no gene assigned.
- KLMA_20587_folding [cell envelope] → r 1554 5 fwd complex [cytoplasm]. r_1554_5_fwd_complex_formation, no gene assigned.
- KLMA_20587_folding [cell envelope] → r 1554 5 rvs complex [cytoplasm]. r_1554_5_rvs_complex_formation, no gene assigned.
- KLMA_20587_folding [cell envelope] → r 1563 5 fwd complex [cytoplasm]. r_1563_5_fwd_complex_formation, no gene assigned.
- KLMA_20587_folding [cell envelope] → r 1563 5 rvs complex [cytoplasm]. r_1563_5_rvs_complex_formation, no gene assigned.
- 9 ATP [cytoplasm] + 9 H2O [cytoplasm] + KLMA 20592 translocate 3 [cytoplasm] → 9 H+ [cytoplasm] + 9 ADP [cytoplasm] + 9 phosphate [cytoplasm] + KLMA_20592 [endoplasmic reticulum]. KLMA_20592_Post_translation_PSTA_sec_BIP_NEFS_complex, no gene assigned.
- 8 Ubiquitin for Transfer [cytoplasm] + KLMA_20592_misf_G5 [endoplasmic reticulum] → 8 Ubiquitin [cytoplasm] + KLMA 20592 misf G6 [cytoplasm]. KLMA_20592_Survaliancecplx formation of misfoled protein_Yos9p_Hrd1p_Hrd3p, no gene assigned.
- H2O [cytoplasm] + GTP [cytoplasm] + KLMA 20592 mature[Golgi] [Golgi] → H+ [cytoplasm] + phosphate [cytoplasm] + GDP [cytoplasm] + KLMA_20592_folding [cell envelope]. KLMA 20592 mature LDSV Arf1p Sec3p Sec5p Sec6p Sec8p Sec10p Sec15p Exo70p Exo84p Sec4p Chc1p Clc1p, no gene assigned.
- KLMA_20592_folding [cell envelope] → r 1407 8 fwd complex [cytoplasm]. r_1407_8_fwd_complex_formation, no gene assigned.
- KLMA_20592_folding [cell envelope] → r 1407 8 rvs complex [cytoplasm]. r_1407_8_rvs_complex_formation, no gene assigned.
- KLMA_20592_folding [cell envelope] → r 1409 8 fwd complex [cytoplasm]. r_1409_8_fwd_complex_formation, no gene assigned.
- KLMA_20592_folding [cell envelope] → r 1409 8 rvs complex [cytoplasm]. r_1409_8_rvs_complex_formation, no gene assigned.
- KLMA_20592_folding [cell envelope] → r 1416 6 fwd complex [cytoplasm]. r_1416_6_fwd_complex_formation, no gene assigned.
- KLMA_20592_folding [cell envelope] → r 1416 6 rvs complex [cytoplasm]. r_1416_6_rvs_complex_formation, no gene assigned.
- KLMA_20592_folding [cell envelope] → r 1418 10 fwd complex [cytoplasm]. r_1418_10_fwd_complex_formation, no gene assigned.
- KLMA_20592_folding [cell envelope] → r 1418 10 rvs complex [cytoplasm]. r_1418_10_rvs_complex_formation, no gene assigned.
- KLMA_20592_folding [cell envelope] → r 1419 8 fwd complex [cytoplasm]. r_1419_8_fwd_complex_formation, no gene assigned.
- KLMA_20592_folding [cell envelope] → r 1419 8 rvs complex [cytoplasm]. r_1419_8_rvs_complex_formation, no gene assigned.
- KLMA_20592_folding [cell envelope] → r 1423 8 fwd complex [cytoplasm]. r_1423_8_fwd_complex_formation, no gene assigned.
- KLMA_20592_folding [cell envelope] → r 1423 8 rvs complex [cytoplasm]. r_1423_8_rvs_complex_formation, no gene assigned.
- KLMA_20592_folding [cell envelope] → r 1424 10 fwd complex [cytoplasm]. r_1424_10_fwd_complex_formation, no gene assigned.
- KLMA_20592_folding [cell envelope] → r 1424 10 rvs complex [cytoplasm]. r_1424_10_rvs_complex_formation, no gene assigned.
- KLMA_20592_folding [cell envelope] → r 1425 16 fwd complex [cytoplasm]. r_1425_16_fwd_complex_formation, no gene assigned.
- KLMA_20592_folding [cell envelope] → r 1425 16 rvs complex [cytoplasm]. r_1425_16_rvs_complex_formation, no gene assigned.
- KLMA_20592_folding [cell envelope] → r 1428 3 fwd complex [cytoplasm]. r_1428_3_fwd_complex_formation, no gene assigned.
- KLMA_20592_folding [cell envelope] → r 1428 3 rvs complex [cytoplasm]. r_1428_3_rvs_complex_formation, no gene assigned.
- KLMA_20592_folding [cell envelope] → r 1430 8 fwd complex [cytoplasm]. r_1430_8_fwd_complex_formation, no gene assigned.
- KLMA_20592_folding [cell envelope] → r 1430 8 rvs complex [cytoplasm]. r_1430_8_rvs_complex_formation, no gene assigned.
- KLMA_20592_folding [cell envelope] → r 1431 8 fwd complex [cytoplasm]. r_1431_8_fwd_complex_formation, no gene assigned.
- KLMA_20592_folding [cell envelope] → r 1431 8 rvs complex [cytoplasm]. r_1431_8_rvs_complex_formation, no gene assigned.
- KLMA_20592_folding [cell envelope] → r 1432 6 fwd complex [cytoplasm]. r_1432_6_fwd_complex_formation, no gene assigned.
- KLMA_20592_folding [cell envelope] → r 1432 6 rvs complex [cytoplasm]. r_1432_6_rvs_complex_formation, no gene assigned.
- KLMA_20592_folding [cell envelope] → r 1433 7 fwd complex [cytoplasm]. r_1433_7_fwd_complex_formation, no gene assigned.
- KLMA_20592_folding [cell envelope] → r 1433 7 rvs complex [cytoplasm]. r_1433_7_rvs_complex_formation, no gene assigned.
- KLMA_20592_folding [cell envelope] → r 1437 7 fwd complex [cytoplasm]. r_1437_7_fwd_complex_formation, no gene assigned.
- KLMA_20592_folding [cell envelope] → r 1437 7 rvs complex [cytoplasm]. r_1437_7_rvs_complex_formation, no gene assigned.
- KLMA_20592_folding [cell envelope] → r 1438 3 fwd complex [cytoplasm]. r_1438_3_fwd_complex_formation, no gene assigned.
- KLMA_20592_folding [cell envelope] → r 1438 3 rvs complex [cytoplasm]. r_1438_3_rvs_complex_formation, no gene assigned.
- KLMA_20592_folding [cell envelope] → r 1439 3 fwd complex [cytoplasm]. r_1439_3_fwd_complex_formation, no gene assigned.
- KLMA_20592_folding [cell envelope] → r 1439 3 rvs complex [cytoplasm]. r_1439_3_rvs_complex_formation, no gene assigned.
- KLMA_20592_folding [cell envelope] → r 1440 3 fwd complex [cytoplasm]. r_1440_3_fwd_complex_formation, no gene assigned.
- KLMA_20592_folding [cell envelope] → r 1440 3 rvs complex [cytoplasm]. r_1440_3_rvs_complex_formation, no gene assigned.
- KLMA_20592_folding [cell envelope] → r 1442 8 fwd complex [cytoplasm]. r_1442_8_fwd_complex_formation, no gene assigned.
- KLMA_20592_folding [cell envelope] → r 1442 8 rvs complex [cytoplasm]. r_1442_8_rvs_complex_formation, no gene assigned.
- KLMA_20592_folding [cell envelope] → r 1452 18 fwd complex [cytoplasm]. r_1452_18_fwd_complex_formation, no gene assigned.
- KLMA_20592_folding [cell envelope] → r 1452 18 rvs complex [cytoplasm]. r_1452_18_rvs_complex_formation, no gene assigned.
- KLMA_20592_folding [cell envelope] → r 1455 14 fwd complex [cytoplasm]. r_1455_14_fwd_complex_formation, no gene assigned.
- KLMA_20592_folding [cell envelope] → r 1455 14 rvs complex [cytoplasm]. r_1455_14_rvs_complex_formation, no gene assigned.
- KLMA_20592_folding [cell envelope] → r 1460 21 fwd complex [cytoplasm]. r_1460_21_fwd_complex_formation, no gene assigned.
- KLMA_20592_folding [cell envelope] → r 1460 21 rvs complex [cytoplasm]. r_1460_21_rvs_complex_formation, no gene assigned.
- KLMA_20592_folding [cell envelope] → r 1464 21 fwd complex [cytoplasm]. r_1464_21_fwd_complex_formation, no gene assigned.
- KLMA_20592_folding [cell envelope] → r 1464 21 rvs complex [cytoplasm]. r_1464_21_rvs_complex_formation, no gene assigned.
- KLMA_20592_folding [cell envelope] → r 1466 8 fwd complex [cytoplasm]. r_1466_8_fwd_complex_formation, no gene assigned.
- KLMA_20592_folding [cell envelope] → r 1466 8 rvs complex [cytoplasm]. r_1466_8_rvs_complex_formation, no gene assigned.
- KLMA_20592_folding [cell envelope] → r 1467 15 fwd complex [cytoplasm]. r_1467_15_fwd_complex_formation, no gene assigned.
- KLMA_20592_folding [cell envelope] → r 1467 15 rvs complex [cytoplasm]. r_1467_15_rvs_complex_formation, no gene assigned.
- KLMA_20592_folding [cell envelope] → r 1495 8 fwd complex [cytoplasm]. r_1495_8_fwd_complex_formation, no gene assigned.
- KLMA_20592_folding [cell envelope] → r 1495 8 rvs complex [cytoplasm]. r_1495_8_rvs_complex_formation, no gene assigned.
- H2O [cytoplasm] + KLMA 20600 translocate 3 [cytoplasm] → KLMA_20600 [endoplasmic reticulum] + KLMA_20600_sp [endoplasmic reticulum]. KLMA_20600 Signal peptidase, no gene assigned.
- 2 Glucose(3)Mannose(9)GlucoseNAc(2)-PP-dolichol [endoplasmic reticulum] + KLMA_20600 [endoplasmic reticulum] → 2 dolichyl phosphate[endoplasmic reticulum] + KLMA_20600_G3M9 [endoplasmic reticulum]. KLMA_20600_ERNG_NG_OSTC_complex ER N-glycosylation, no gene assigned.
- KLMA_20600_sp [endoplasmic reticulum] → KLMA 20600 sp [cytoplasm]. KLMA_20600_export sp to cytosol, no gene assigned.
- 8 Ubiquitin for Transfer [cytoplasm] + KLMA_20600_M9_misf_G5 [endoplasmic reticulum] → 8 Ubiquitin [cytoplasm] + KLMA 20600 M9 misf G6 [cytoplasm]. KLMA 20600 M9 ERADM sec Sbh1p Sss1p Ssh1p Cdc48p Ubx2p Ufd1p Npl4p complex, no gene assigned.
- KLMA 20600 M9 misf G6 [cytoplasm] → 4 N-acetyl-alpha-D-glucosamine 1-phosphate [cytoplasm] + 14 D-mannose [endoplasmic reticulum] + KLMA 20600 misfolding [cytoplasm]. KLMA 20600 M9 ERAD sec Dsk2p Rad23p Png1p Uba1p complex, no gene assigned.
- 2 H2O [cytoplasm] + 2 GTP [cytoplasm] + KLMA 20600 M8 GNG G4 mature[Golgi] [Golgi] → 2 H+ [cytoplasm] + 2 phosphate [cytoplasm] + 2 GDP [cytoplasm] + KLMA 20600 M8 GNG G4 mature COPI G1 [cytoplasm]. KLMA 20600 M8 GNG G4 mature GLER COPI formation Arf1p Gea1p Gea2p Rer1p Erd2p Cop1p Sec26p Sec27p Sec21p Ret2p Sec28p Ret3p, no gene assigned.
- KLMA 20600 M8 GNG G4 mature COPI G1 [cytoplasm] → KLMA_20600_mature [endoplasmic reticulum]. KLMA 20600 M8 GNG G4 mature GLER COPI uncoating and fission Rer1p Ret2p Cop1p Sec27p Sec21p Bet1p, no gene assigned.
- KLMA 20608 peptide [cytoplasm] → KLMA_20608_peptide [mitochondrial membrane]. Importing KLMA_20608 into mm, no gene assigned.
- KLMA_20608_subunit [mitochondrial membrane] → KLMA 20608 subunit [cytoplasm]. export KLMA_20608 subunit from mm, no gene assigned.
- H2O [cytoplasm] + KLMA 20612 translocate 3 [cytoplasm] → KLMA_20612 [endoplasmic reticulum] + KLMA_20612_sp [endoplasmic reticulum]. KLMA_20612 Signal peptidase, no gene assigned.
- dolichyl D-mannosyl phosphate [endoplasmic reticulum] + KLMA_20612 [endoplasmic reticulum] → dolichyl phosphate[endoplasmic reticulum] + KLMA_20612_OG_M1 [endoplasmic reticulum]. KLMA_20612_OG_EROG_Pmt2p_Pmt5p_Pmt1p_Pmt6p_Pmt4p_Pmt3p_complex ER O-glycosylation, no gene assigned.
- 2 Glucose(3)Mannose(9)GlucoseNAc(2)-PP-dolichol [endoplasmic reticulum] + KLMA_20612_OG_M1 [endoplasmic reticulum] → 2 dolichyl phosphate[endoplasmic reticulum] + KLMA_20612_OG_M1_G3M9 [endoplasmic reticulum]. KLMA_20612_OG_M1_ERNG_NG_OSTC_complex ER N-glycosylation, no gene assigned.
- KLMA_20612_sp [endoplasmic reticulum] → KLMA 20612 sp [cytoplasm]. KLMA_20612_export sp to cytosol, no gene assigned.
- 8 Ubiquitin for Transfer [cytoplasm] + KLMA_20612_OG_M1_M9_misf_G5 [endoplasmic reticulum] → 8 Ubiquitin [cytoplasm] + KLMA 20612 OG M1 M9 misf G6 [cytoplasm]. KLMA_20612_OG_M1_M9_Survaliancecplx formation of misfoled protein_Yos9p_Hrd1p_Hrd3p, no gene assigned.
- KLMA 20612 OG M1 M9 misf G6 [cytoplasm] → 4 N-acetyl-alpha-D-glucosamine 1-phosphate [cytoplasm] + 15 D-mannose [endoplasmic reticulum] + KLMA 20612 misfolding [cytoplasm]. KLMA 20612 OG M1 M9 ERAD sec Dsk2p Rad23p Png1p Uba1p complex, no gene assigned.
- 4 H2O [cytoplasm] + 4 GTP [cytoplasm] + KLMA 20612 OG M1 M8 GNG G4 GOG G2 mature[Golgi] [Golgi] → 4 H+ [cytoplasm] + 4 phosphate [cytoplasm] + 4 GDP [cytoplasm] + KLMA 20612 OG M1 M8 GNG G4 GOG G2 mature CPY G1 [vacuole]. KLMA 20612 OG M1 M8 GNG G4 GOG G2 mature CPYI Gga1p Gga2p Arf1p Apl4p Apl2p Apm1p Aps1p Chc1p Clc1p Pep12p Vps45p Vps5p Swa2p, no gene assigned.
- ATP [cytoplasm] + H2O [cytoplasm] + KLMA 20612 OG M1 M8 GNG G4 GOG G2 mature CPY G1 [vacuole] → H+ [cytoplasm] + ADP [cytoplasm] + phosphate [cytoplasm] + KLMA 20612 folding [vacuole]. KLMA 20612 OG M1 M8 GNG G4 GOG G2 mature CPYII Vps4p Vps27p Apl6p Aps3p Apm3p Apl5p Vam3p, no gene assigned.
- KLMA 20612 folding [vacuole] → r 0120 2 fwd complex [cytoplasm]. r_0120_2_fwd_complex_formation, no gene assigned.
- KLMA 20612 folding [vacuole] → r 0120 2 rvs complex [cytoplasm]. r_0120_2_rvs_complex_formation, no gene assigned.
- H2O [cytoplasm] + KLMA 20626 translocate 3 [cytoplasm] → KLMA_20626 [endoplasmic reticulum] + KLMA_20626_sp [endoplasmic reticulum]. KLMA_20626 Signal peptidase, no gene assigned.
- dolichyl D-mannosyl phosphate [endoplasmic reticulum] + KLMA_20626 [endoplasmic reticulum] → dolichyl phosphate[endoplasmic reticulum] + KLMA_20626_OG_M1 [endoplasmic reticulum]. KLMA_20626_OG_EROG_Pmt2p_Pmt5p_Pmt1p_Pmt6p_Pmt4p_Pmt3p_complex ER O-glycosylation, no gene assigned.
- KLMA_20626_sp [endoplasmic reticulum] → KLMA 20626 sp [cytoplasm]. KLMA_20626_export sp to cytosol, no gene assigned.
- 8 Ubiquitin for Transfer [cytoplasm] + KLMA_20626_OG_M1_misf_G5 [endoplasmic reticulum] → 8 Ubiquitin [cytoplasm] + KLMA 20626 OG M1 misf G6 [cytoplasm]. KLMA_20626_OG_M1_Survaliancecplx formation of misfoled protein_Yos9p_Hrd1p_Hrd3p, no gene assigned.
- KLMA 20626 OG M1 misf G6 [cytoplasm] → D-mannose [endoplasmic reticulum] + KLMA 20626 misfolding [cytoplasm]. KLMA 20626 OG M1 ERAD sec Dsk2p Rad23p Png1p Uba1p complex, no gene assigned.
- KLMA 20626 OG M1 GOG G2 mature[Golgi] [Golgi] → KLMA 20626 folding [mitochondrion]. KLMA 20626 OG M1 GOG G2 mature transportFromGolgiToOthercompartment, no gene assigned.
- KLMA 20626 folding [mitochondrion] → r 1223 6 complex [cytoplasm]. r_1223_6_complex_formation, no gene assigned.
- KLMA 20626 folding [mitochondrion] → r 1225 6 complex [cytoplasm]. r_1225_6_complex_formation, no gene assigned.
- KLMA 20626 folding [mitochondrion] → r 1227 6 complex [cytoplasm]. r_1227_6_complex_formation, no gene assigned.
- KLMA 20626 folding [mitochondrion] → r 1229 6 complex [cytoplasm]. r_1229_6_complex_formation, no gene assigned.
- KLMA 20626 folding [mitochondrion] → r 1231 6 complex [cytoplasm]. r_1231_6_complex_formation, no gene assigned.
- KLMA 20626 folding [mitochondrion] → r 1280 6 complex [cytoplasm]. r_1280_6_complex_formation, no gene assigned.
- KLMA 20626 folding [mitochondrion] → r 1287 6 complex [cytoplasm]. r_1287_6_complex_formation, no gene assigned.
- KLMA 20626 folding [mitochondrion] → r 1290 6 complex [cytoplasm]. r_1290_6_complex_formation, no gene assigned.
- KLMA 20626 folding [mitochondrion] → r 1300 5 complex [cytoplasm]. r_1300_5_complex_formation, no gene assigned.
- KLMA 20626 folding [mitochondrion] → r 1302 6 complex [cytoplasm]. r_1302_6_complex_formation, no gene assigned.
- 14 ATP [cytoplasm] + 14 H2O [cytoplasm] + KLMA 20638 translocate 3 [cytoplasm] → 14 H+ [cytoplasm] + 14 ADP [cytoplasm] + 14 phosphate [cytoplasm] + KLMA_20638 [endoplasmic reticulum]. KLMA_20638_Post_translation_PSTA_sec_BIP_NEFS_complex, no gene assigned.
- 8 Ubiquitin for Transfer [cytoplasm] + KLMA_20638_misf_G5 [endoplasmic reticulum] → 8 Ubiquitin [cytoplasm] + KLMA 20638 misf G6 [cytoplasm]. KLMA_20638_Survaliancecplx formation of misfoled protein_Yos9p_Hrd1p_Hrd3p, no gene assigned.
- H2O [cytoplasm] + GTP [cytoplasm] + KLMA 20638 mature[Golgi] [Golgi] → H+ [cytoplasm] + phosphate [cytoplasm] + GDP [cytoplasm] + KLMA_20638_folding [cell envelope]. KLMA 20638 mature LDSV Arf1p Sec3p Sec5p Sec6p Sec8p Sec10p Sec15p Exo70p Exo84p Sec4p Chc1p Clc1p, no gene assigned.
- KLMA_20638_folding [cell envelope] → r 1321 18 fwd complex [cytoplasm]. r_1321_18_fwd_complex_formation, no gene assigned.
- KLMA_20638_folding [cell envelope] → r 1321 18 rvs complex [cytoplasm]. r_1321_18_rvs_complex_formation, no gene assigned.
- KLMA_20638_folding [cell envelope] → r 1323 18 fwd complex [cytoplasm]. r_1323_18_fwd_complex_formation, no gene assigned.
- KLMA_20638_folding [cell envelope] → r 1323 18 rvs complex [cytoplasm]. r_1323_18_rvs_complex_formation, no gene assigned.
- KLMA_20638_folding [cell envelope] → r 1324 18 fwd complex [cytoplasm]. r_1324_18_fwd_complex_formation, no gene assigned.
- KLMA_20638_folding [cell envelope] → r 1324 18 rvs complex [cytoplasm]. r_1324_18_rvs_complex_formation, no gene assigned.
- KLMA_20638_folding [cell envelope] → r 1326 11 fwd complex [cytoplasm]. r_1326_11_fwd_complex_formation, no gene assigned.
- KLMA_20638_folding [cell envelope] → r 1326 11 rvs complex [cytoplasm]. r_1326_11_rvs_complex_formation, no gene assigned.
- KLMA_20638_folding [cell envelope] → r 1331 18 fwd complex [cytoplasm]. r_1331_18_fwd_complex_formation, no gene assigned.
- KLMA_20638_folding [cell envelope] → r 1331 18 rvs complex [cytoplasm]. r_1331_18_rvs_complex_formation, no gene assigned.
- KLMA_20638_folding [cell envelope] → r 1334 18 fwd complex [cytoplasm]. r_1334_18_fwd_complex_formation, no gene assigned.
- KLMA_20638_folding [cell envelope] → r 1334 18 rvs complex [cytoplasm]. r_1334_18_rvs_complex_formation, no gene assigned.
- KLMA_20638_folding [cell envelope] → r 1335 18 fwd complex [cytoplasm]. r_1335_18_fwd_complex_formation, no gene assigned.
- KLMA_20638_folding [cell envelope] → r 1335 18 rvs complex [cytoplasm]. r_1335_18_rvs_complex_formation, no gene assigned.
- KLMA_20638_folding [cell envelope] → r 1336 18 fwd complex [cytoplasm]. r_1336_18_fwd_complex_formation, no gene assigned.
- KLMA_20638_folding [cell envelope] → r 1336 18 rvs complex [cytoplasm]. r_1336_18_rvs_complex_formation, no gene assigned.
- KLMA_20638_folding [cell envelope] → r 1337 18 fwd complex [cytoplasm]. r_1337_18_fwd_complex_formation, no gene assigned.
- KLMA_20638_folding [cell envelope] → r 1337 18 rvs complex [cytoplasm]. r_1337_18_rvs_complex_formation, no gene assigned.
- KLMA_20638_folding [cell envelope] → r 1338 18 fwd complex [cytoplasm]. r_1338_18_fwd_complex_formation, no gene assigned.
- KLMA_20638_folding [cell envelope] → r 1338 18 rvs complex [cytoplasm]. r_1338_18_rvs_complex_formation, no gene assigned.
- KLMA_20638_folding [cell envelope] → r 1339 18 fwd complex [cytoplasm]. r_1339_18_fwd_complex_formation, no gene assigned.
- KLMA_20638_folding [cell envelope] → r 1339 18 rvs complex [cytoplasm]. r_1339_18_rvs_complex_formation, no gene assigned.
- KLMA_20638_folding [cell envelope] → r 1343 18 fwd complex [cytoplasm]. r_1343_18_fwd_complex_formation, no gene assigned.
- KLMA_20638_folding [cell envelope] → r 1343 18 rvs complex [cytoplasm]. r_1343_18_rvs_complex_formation, no gene assigned.
- KLMA_20638_folding [cell envelope] → r 1344 18 fwd complex [cytoplasm]. r_1344_18_fwd_complex_formation, no gene assigned.
- KLMA_20638_folding [cell envelope] → r 1344 18 rvs complex [cytoplasm]. r_1344_18_rvs_complex_formation, no gene assigned.
- KLMA_20638_folding [cell envelope] → r 1350 18 fwd complex [cytoplasm]. r_1350_18_fwd_complex_formation, no gene assigned.
- KLMA_20638_folding [cell envelope] → r 1350 18 rvs complex [cytoplasm]. r_1350_18_rvs_complex_formation, no gene assigned.
- KLMA_20638_folding [cell envelope] → r 1355 18 fwd complex [cytoplasm]. r_1355_18_fwd_complex_formation, no gene assigned.
- KLMA_20638_folding [cell envelope] → r 1355 18 rvs complex [cytoplasm]. r_1355_18_rvs_complex_formation, no gene assigned.
- KLMA_20638_folding [cell envelope] → r 1380 16 fwd complex [cytoplasm]. r_1380_16_fwd_complex_formation, no gene assigned.
- KLMA_20638_folding [cell envelope] → r 1380 16 rvs complex [cytoplasm]. r_1380_16_rvs_complex_formation, no gene assigned.
- KLMA_20638_folding [cell envelope] → r 1381 16 fwd complex [cytoplasm]. r_1381_16_fwd_complex_formation, no gene assigned.
- KLMA_20638_folding [cell envelope] → r 1381 16 rvs complex [cytoplasm]. r_1381_16_rvs_complex_formation, no gene assigned.
- KLMA_20638_folding [cell envelope] → r 1382 19 fwd complex [cytoplasm]. r_1382_19_fwd_complex_formation, no gene assigned.
- KLMA_20638_folding [cell envelope] → r 1382 19 rvs complex [cytoplasm]. r_1382_19_rvs_complex_formation, no gene assigned.
- KLMA_20638_folding [cell envelope] → r 1390 18 fwd complex [cytoplasm]. r_1390_18_fwd_complex_formation, no gene assigned.
- KLMA_20638_folding [cell envelope] → r 1390 18 rvs complex [cytoplasm]. r_1390_18_rvs_complex_formation, no gene assigned.
- KLMA_20638_folding [cell envelope] → r 1392 12 fwd complex [cytoplasm]. r_1392_12_fwd_complex_formation, no gene assigned.
- KLMA_20638_folding [cell envelope] → r 1392 12 rvs complex [cytoplasm]. r_1392_12_rvs_complex_formation, no gene assigned.
- KLMA_20638_folding [cell envelope] → r 1395 11 fwd complex [cytoplasm]. r_1395_11_fwd_complex_formation, no gene assigned.
- KLMA_20638_folding [cell envelope] → r 1395 11 rvs complex [cytoplasm]. r_1395_11_rvs_complex_formation, no gene assigned.
- KLMA_20638_folding [cell envelope] → r 1398 18 fwd complex [cytoplasm]. r_1398_18_fwd_complex_formation, no gene assigned.
- KLMA_20638_folding [cell envelope] → r 1398 18 rvs complex [cytoplasm]. r_1398_18_rvs_complex_formation, no gene assigned.
- KLMA_20638_folding [cell envelope] → r 1562 18 fwd complex [cytoplasm]. r_1562_18_fwd_complex_formation, no gene assigned.
- KLMA_20638_folding [cell envelope] → r 1562 18 rvs complex [cytoplasm]. r_1562_18_rvs_complex_formation, no gene assigned.
- KLMA_20638_folding [cell envelope] → r 1568 18 fwd complex [cytoplasm]. r_1568_18_fwd_complex_formation, no gene assigned.
- KLMA_20638_folding [cell envelope] → r 1568 18 rvs complex [cytoplasm]. r_1568_18_rvs_complex_formation, no gene assigned.
- KLMA_20638_folding [cell envelope] → r 1569 18 fwd complex [cytoplasm]. r_1569_18_fwd_complex_formation, no gene assigned.
- KLMA_20638_folding [cell envelope] → r 1569 18 rvs complex [cytoplasm]. r_1569_18_rvs_complex_formation, no gene assigned.
- H2O [cytoplasm] + KLMA 20644 translocate 3 [cytoplasm] → KLMA_20644 [endoplasmic reticulum] + KLMA_20644_sp [endoplasmic reticulum]. KLMA_20644 Signal peptidase, no gene assigned.
- 8 Glucose(3)Mannose(9)GlucoseNAc(2)-PP-dolichol [endoplasmic reticulum] + KLMA_20644 [endoplasmic reticulum] → 8 dolichyl phosphate[endoplasmic reticulum] + KLMA_20644_G3M9 [endoplasmic reticulum]. KLMA_20644_ERNG_NG_OSTC_complex ER N-glycosylation, no gene assigned.
- KLMA_20644_sp [endoplasmic reticulum] → KLMA 20644 sp [cytoplasm]. KLMA_20644_export sp to cytosol, no gene assigned.
- 8 Ubiquitin for Transfer [cytoplasm] + KLMA_20644_M9_misf_G5 [endoplasmic reticulum] → 8 Ubiquitin [cytoplasm] + KLMA 20644 M9 misf G6 [cytoplasm]. KLMA_20644_M9_Survaliancecplx formation of misfoled protein_Yos9p_Hrd1p_Hrd3p, no gene assigned.
- KLMA 20644 M9 misf G6 [cytoplasm] → 16 N-acetyl-alpha-D-glucosamine 1-phosphate [cytoplasm] + 56 D-mannose [endoplasmic reticulum] + KLMA 20644 misfolding [cytoplasm]. KLMA 20644 M9 ERAD sec Dsk2p Rad23p Png1p Uba1p complex, no gene assigned.
- H2O [cytoplasm] + GTP [cytoplasm] + KLMA 20644 M8 GNG G4 mature[Golgi] [Golgi] → H+ [cytoplasm] + phosphate [cytoplasm] + GDP [cytoplasm] + KLMA_20644_folding [cell envelope]. KLMA 20644 M8 GNG G4 mature LDSV Arf1p Sec3p Sec5p Sec6p Sec8p Sec10p Sec15p Exo70p Exo84p Sec4p Chc1p Clc1p, no gene assigned.
- KLMA_20644_folding [cell envelope] → r 1222 1 complex [cytoplasm]. r_1222_1_complex_formation, no gene assigned.
- KLMA_20644_folding [cell envelope] → r 1232 1 complex [cytoplasm]. r_1232_1_complex_formation, no gene assigned.
- KLMA_20644_folding [cell envelope] → r 1234 1 complex [cytoplasm]. r_1234_1_complex_formation, no gene assigned.
- KLMA_20644_folding [cell envelope] → r 1236 1 complex [cytoplasm]. r_1236_1_complex_formation, no gene assigned.
- KLMA_20644_folding [cell envelope] → r 1240 1 complex [cytoplasm]. r_1240_1_complex_formation, no gene assigned.
- KLMA_20644_folding [cell envelope] → r 1248 3 complex [cytoplasm]. r_1248_3_complex_formation, no gene assigned.
- KLMA_20644_folding [cell envelope] → r 1260 3 complex [cytoplasm]. r_1260_3_complex_formation, no gene assigned.
- KLMA_20644_folding [cell envelope] → r 1276 1 complex [cytoplasm]. r_1276_1_complex_formation, no gene assigned.
- KLMA_20644_folding [cell envelope] → r 1277 1 complex [cytoplasm]. r_1277_1_complex_formation, no gene assigned.
- KLMA_20644_folding [cell envelope] → r 1278 1 complex [cytoplasm]. r_1278_1_complex_formation, no gene assigned.
- KLMA_20644_folding [cell envelope] → r 1288 1 complex [cytoplasm]. r_1288_1_complex_formation, no gene assigned.
- KLMA_20644_folding [cell envelope] → r 1307 1 complex [cytoplasm]. r_1307_1_complex_formation, no gene assigned.
- KLMA_20644_folding [cell envelope] → r 1308 1 complex [cytoplasm]. r_1308_1_complex_formation, no gene assigned.
- H2O [cytoplasm] + KLMA 20657 translocate 3 [cytoplasm] → KLMA_20657 [endoplasmic reticulum] + KLMA_20657_sp [endoplasmic reticulum]. KLMA_20657 Signal peptidase, no gene assigned.
- dolichyl D-mannosyl phosphate [endoplasmic reticulum] + KLMA_20657 [endoplasmic reticulum] → dolichyl phosphate[endoplasmic reticulum] + KLMA_20657_OG_M1 [endoplasmic reticulum]. KLMA_20657_OG_EROG_Pmt2p_Pmt5p_Pmt1p_Pmt6p_Pmt4p_Pmt3p_complex ER O-glycosylation, no gene assigned.
- Glucose(3)Mannose(9)GlucoseNAc(2)-PP-dolichol [endoplasmic reticulum] + KLMA_20657_OG_M1 [endoplasmic reticulum] → dolichyl phosphate[endoplasmic reticulum] + KLMA_20657_OG_M1_G3M9 [endoplasmic reticulum]. KLMA_20657_OG_M1_ERNG_NG_OSTC_complex ER N-glycosylation, no gene assigned.
- KLMA_20657_sp [endoplasmic reticulum] → KLMA 20657 sp [cytoplasm]. KLMA_20657_export sp to cytosol, no gene assigned.
- 8 Ubiquitin for Transfer [cytoplasm] + KLMA_20657_OG_M1_M9_misf_G5 [endoplasmic reticulum] → 8 Ubiquitin [cytoplasm] + KLMA 20657 OG M1 M9 misf G6 [cytoplasm]. KLMA 20657 OG M1 M9 ERADM sec Sbh1p Sss1p Ssh1p Cdc48p Ubx2p Ufd1p Npl4p complex, no gene assigned.
- KLMA 20657 OG M1 M9 misf G6 [cytoplasm] → 2 N-acetyl-alpha-D-glucosamine 1-phosphate [cytoplasm] + 8 D-mannose [endoplasmic reticulum] + KLMA 20657 misfolding [cytoplasm]. KLMA 20657 OG M1 M9 ERAD sec Dsk2p Rad23p Png1p Uba1p complex, no gene assigned.
- 2 H2O [cytoplasm] + 2 GTP [cytoplasm] + KLMA 20657 OG M1 M8 GNG G4 GOG G2 mature[Golgi] [Golgi] → 2 H+ [cytoplasm] + 2 phosphate [cytoplasm] + 2 GDP [cytoplasm] + KLMA 20657 OG M1 M8 GNG G4 GOG G2 mature COPI G1 [cytoplasm]. KLMA 20657 OG M1 M8 GNG G4 GOG G2 mature GLER COPI formation Arf1p Gea1p Gea2p Rer1p Erd2p Cop1p Sec26p Sec27p Sec21p Ret2p Sec28p Ret3p, no gene assigned.
- KLMA 20657 OG M1 M8 GNG G4 GOG G2 mature COPI G1 [cytoplasm] → KLMA_20657_mature [endoplasmic reticulum]. KLMA 20657 OG M1 M8 GNG G4 GOG G2 mature GLER COPI uncoating and fission Rer1p Ret2p Cop1p Sec27p Sec21p Bet1p, no gene assigned.
- KLMA_20657_mature [endoplasmic reticulum] → KLMA_20657_folding [endoplasmic reticulum membrane]. KLMA_20657_OG_M1_M8_GNG_G4_GOG_G2_mature_GLER3_final demand, no gene assigned.
- KLMA_20657_folding [endoplasmic reticulum membrane] → r 0908 1 fwd complex [cytoplasm]. r_0908_1_fwd_complex_formation, no gene assigned.
- KLMA_20657_folding [endoplasmic reticulum membrane] → r 0908 1 rvs complex [cytoplasm]. r_0908_1_rvs_complex_formation, no gene assigned.
- KLMA 20673 peptide [cytoplasm] → KLMA 20673 peptide [nucleus]. Importing KLMA_20673 into n, no gene assigned.
- KLMA 20673 subunit [nucleus] → KLMA 20673 subunit [cytoplasm]. export KLMA_20673 subunit from n, no gene assigned.
- KLMA 20681 peptide [cytoplasm] → KLMA_20681_peptide [vacuolar membrane]. Importing KLMA_20681 into vm, no gene assigned.
- KLMA_20681_subunit [vacuolar membrane] → KLMA 20681 subunit [cytoplasm]. export KLMA_20681 subunit from vm, no gene assigned.
- H2O [cytoplasm] + KLMA 20687 translocate 3 [cytoplasm] → KLMA_20687 [endoplasmic reticulum] + KLMA_20687_sp [endoplasmic reticulum]. KLMA_20687 Signal peptidase, no gene assigned.
- dolichyl D-mannosyl phosphate [endoplasmic reticulum] + KLMA_20687 [endoplasmic reticulum] → dolichyl phosphate[endoplasmic reticulum] + KLMA_20687_OG_M1 [endoplasmic reticulum]. KLMA_20687_OG_EROG_Pmt2p_Pmt5p_Pmt1p_Pmt6p_Pmt4p_Pmt3p_complex ER O-glycosylation, no gene assigned.
- 2 Glucose(3)Mannose(9)GlucoseNAc(2)-PP-dolichol [endoplasmic reticulum] + KLMA_20687_OG_M1 [endoplasmic reticulum] → 2 dolichyl phosphate[endoplasmic reticulum] + KLMA_20687_OG_M1_G3M9 [endoplasmic reticulum]. KLMA_20687_OG_M1_ERNG_NG_OSTC_complex ER N-glycosylation, no gene assigned.
- KLMA_20687_sp [endoplasmic reticulum] → KLMA 20687 sp [cytoplasm]. KLMA_20687_export sp to cytosol, no gene assigned.
- 8 Ubiquitin for Transfer [cytoplasm] + KLMA_20687_OG_M1_M9_misf_G5 [endoplasmic reticulum] → 8 Ubiquitin [cytoplasm] + KLMA 20687 OG M1 M9 misf G6 [cytoplasm]. KLMA 20687 OG M1 M9 ERADM sec Sbh1p Sss1p Ssh1p Cdc48p Ubx2p Ufd1p Npl4p complex, no gene assigned.
- KLMA 20687 OG M1 M9 misf G6 [cytoplasm] → 4 N-acetyl-alpha-D-glucosamine 1-phosphate [cytoplasm] + 15 D-mannose [endoplasmic reticulum] + KLMA 20687 misfolding [cytoplasm]. KLMA 20687 OG M1 M9 ERAD sec Dsk2p Rad23p Png1p Uba1p complex, no gene assigned.
- 2 H2O [cytoplasm] + 2 GTP [cytoplasm] + KLMA 20687 OG M1 M8 GNG G4 GOG G2 mature[Golgi] [Golgi] → 2 H+ [cytoplasm] + 2 phosphate [cytoplasm] + 2 GDP [cytoplasm] + KLMA 20687 OG M1 M8 GNG G4 GOG G2 mature COPI G1 [cytoplasm]. KLMA 20687 OG M1 M8 GNG G4 GOG G2 mature GLER COPI formation Arf1p Gea1p Gea2p Rer1p Erd2p Cop1p Sec26p Sec27p Sec21p Ret2p Sec28p Ret3p, no gene assigned.
- KLMA 20687 OG M1 M8 GNG G4 GOG G2 mature COPI G1 [cytoplasm] → KLMA_20687_mature [endoplasmic reticulum]. KLMA 20687 OG M1 M8 GNG G4 GOG G2 mature GLER COPI uncoating and fission Rer1p Ret2p Cop1p Sec27p Sec21p Bet1p, no gene assigned.
- KLMA_20687_mature [endoplasmic reticulum] → KLMA_20687_folding [endoplasmic reticulum membrane]. KLMA_20687_OG_M1_M8_GNG_G4_GOG_G2_mature_GLER3_final demand, no gene assigned.
- KLMA_20687_folding [endoplasmic reticulum membrane] → r 0921 1 complex [cytoplasm]. r_0921_1_complex_formation, no gene assigned.
- KLMA 20690 translocate 2 [cytoplasm] → KLMA_20690 [endoplasmic reticulum]. KLMA_20690_Post_translation_PSTB_sec_Get1_Get2_complex, no gene assigned.
- 8 Ubiquitin for Transfer [cytoplasm] + KLMA_20690_GPI_G6_OG_M1_M9_misf_G5 [endoplasmic reticulum] → 8 Ubiquitin [cytoplasm] + KLMA 20690 GPI G6 OG M1 M9 misf G6 [cytoplasm]. KLMA_20690_GPI_G6_OG_M1_M9_Survaliancecplx formation of misfoled protein_Yos9p_Hrd1p_Hrd3p, no gene assigned.
- KLMA 20690 GPI G6 OG M1 M9 misf G6 [cytoplasm] → 14 N-acetyl-alpha-D-glucosamine 1-phosphate [cytoplasm] + 51 D-mannose [endoplasmic reticulum] + KLMA 20690 misfolding [cytoplasm]. KLMA 20690 GPI G6 OG M1 M9 ERAD sec Dsk2p Rad23p Png1p Uba1p complex, no gene assigned.